modelSCE_Hemoglobin (edkerk/pcSecYeastSpecies): Reactions with no subsystem (part 23 of 121)
Organism: Saccharomyces cerevisiae S288C
21256 reactions and 874 genes.

4376. r_3294_4_complex_formation
   YOR081C_folding -> r_3294_4_complex  (cytoplasm)

4377. r_3295_4_complex_formation
   YOR081C_folding -> r_3295_4_complex  (cytoplasm)

4378. r_4157_2_fwd_complex_formation
   2 YMR087W_folding -> r_4157_2_fwd_complex  (cytoplasm)

4379. r_4157_2_rvs_complex_formation
   2 YMR087W_folding -> r_4157_2_rvs_complex  (cytoplasm)

4380. r_4270_fwd_complex_formation
   2 YJR104C_folding -> r_4270_fwd_complex  (cytoplasm)

4381. r_4270_rvs_complex_formation
   2 YJR104C_folding -> r_4270_rvs_complex  (cytoplasm)

4382. r_4277_2_fwd_complex_formation
   YPR139C_folding -> r_4277_2_fwd_complex  (cytoplasm)

4383. r_4277_2_rvs_complex_formation
   YPR139C_folding -> r_4277_2_rvs_complex  (cytoplasm)

4384. Q0045 folding into m
   Q0045_peptide -> Q0045_folding  (mitochondrion)

4385. r_0438_1_complex_formation
   YEL039C_folding [mitochondrion] + Q0045_folding [mitochondrion] + Q0250_folding [mitochondrion] + Q0275_folding [mitochondrion] + YDL067C_folding [mitochondrion] + YGL187C_folding [mitochondrion] + YGL191W_folding [mitochondrion] + YHR051W_folding [mitochondrion] + YIL111W_folding [mitochondrion] + YLR038C_folding [mitochondrion] + 2 YLR395C_folding [mitochondrion] + YMR256C_folding [mitochondrion] -> r_0438_1_complex [cytoplasm]

4386. r_0438_2_complex_formation
   YEL039C_folding [mitochondrion] + Q0045_folding [mitochondrion] + Q0250_folding [mitochondrion] + Q0275_folding [mitochondrion] + YDL067C_folding [mitochondrion] + YGL187C_folding [mitochondrion] + YGL191W_folding [mitochondrion] + YHR051W_folding [mitochondrion] + YLR038C_folding [mitochondrion] + 2 YLR395C_folding [mitochondrion] + YMR256C_folding [mitochondrion] + YNL052W_folding [mitochondrion] -> r_0438_2_complex [cytoplasm]

4387. r_0438_3_complex_formation
   YJR048W_folding [mitochondrion] + Q0045_folding [mitochondrion] + Q0250_folding [mitochondrion] + Q0275_folding [mitochondrion] + YDL067C_folding [mitochondrion] + YGL187C_folding [mitochondrion] + YGL191W_folding [mitochondrion] + YHR051W_folding [mitochondrion] + YIL111W_folding [mitochondrion] + YLR038C_folding [mitochondrion] + 2 YLR395C_folding [mitochondrion] + YMR256C_folding [mitochondrion] -> r_0438_3_complex [cytoplasm]

4388. r_0438_4_complex_formation
   YJR048W_folding [mitochondrion] + Q0045_folding [mitochondrion] + Q0250_folding [mitochondrion] + Q0275_folding [mitochondrion] + YDL067C_folding [mitochondrion] + YGL187C_folding [mitochondrion] + YGL191W_folding [mitochondrion] + YHR051W_folding [mitochondrion] + YLR038C_folding [mitochondrion] + 2 YLR395C_folding [mitochondrion] + YMR256C_folding [mitochondrion] + YNL052W_folding [mitochondrion] -> r_0438_4_complex [cytoplasm]

4389. r_0438_5_complex_formation
   Q0045_folding [mitochondrion] + Q0250_folding [mitochondrion] + Q0275_folding [mitochondrion] + YDL067C_folding [mitochondrion] + YHR116W_folding [cytoplasm] + YDR231C_folding [mitochondrion] + YGR062C_folding [mitochondrion] + YJL003W_folding [mitochondrion] + YPL132W_folding [mitochondrion] + YLL018C_A_folding [cytoplasm] -> r_0438_5_complex [cytoplasm]

4390. Q0045 Misfolding
   Q0045_folding -> Q0045_misfolding  (mitochondrion)

4391. Q0045 Misfolding
   Q0045_misfolding -> Q0045_subunit  (mitochondrion)

4392. Q0080 folding into m
   Q0080_peptide -> Q0080_folding  (mitochondrion)

4393. r_0226_1_complex_formation
   Q0080_folding [mitochondrion] + Q0085_folding [mitochondrion] + 10 Q0130_folding [mitochondrion] + 3 YBL099W_folding [mitochondrion] + YBR039W_folding [mitochondrion] + YDL004W_folding [mitochondrion] + YDR298C_folding [mitochondrion] + YDR377W_folding [mitochondrion] + 3 YJR121W_folding [mitochondrion] + YKL016C_folding [mitochondrion] + YLR295C_folding [mitochondrion] + YML081C_A_folding [mitochondrion] + YPL078C_folding [mitochondrion] + YPL271W_folding [mitochondrion] + YDR322C_A_folding [mitochondrion] -> r_0226_1_complex [cytoplasm]

4394. r_0226_2_complex_formation
   Q0080_folding [mitochondrion] + Q0085_folding [mitochondrion] + 10 Q0130_folding [mitochondrion] + 3 YBL099W_folding [mitochondrion] + YBR039W_folding [mitochondrion] + YDL004W_folding [mitochondrion] + YDR298C_folding [mitochondrion] + YDR377W_folding [mitochondrion] + 3 YJR121W_folding [mitochondrion] + YKL016C_folding [mitochondrion] + YLR295C_folding [mitochondrion] + YML081C_A_folding [mitochondrion] + YPL078C_folding [mitochondrion] + YPL271W_folding [mitochondrion] + YPR020W_folding [mitochondrion] -> r_0226_2_complex [cytoplasm]

4395. r_0226_3_complex_formation
   Q0080_folding [mitochondrion] + Q0085_folding [mitochondrion] + 10 Q0130_folding [mitochondrion] + 3 YBL099W_folding [mitochondrion] + YBR039W_folding [mitochondrion] + YDL004W_folding [mitochondrion] + YDR298C_folding [mitochondrion] + YDR377W_folding [mitochondrion] + 3 YJR121W_folding [mitochondrion] + YKL016C_folding [mitochondrion] + YLR295C_folding [mitochondrion] + YML081C_A_folding [mitochondrion] + YPL078C_folding [mitochondrion] + YPL271W_folding [mitochondrion] + YDR322C_A_folding [mitochondrion] + 2 YOL077W_A_folding [mitochondrion] + YCL005W_A_folding [vacuolar membrane] + YJL180C_folding [mitochondrion] + YLR393W_folding [mitochondrion] + YNL315C_folding [mitochondrion] -> r_0226_3_complex [cytoplasm]

4396. Q0080 Misfolding
   Q0080_folding -> Q0080_misfolding  (mitochondrion)

4397. Q0080 Misfolding
   Q0080_misfolding -> Q0080_subunit  (mitochondrion)

4398. Q0085 folding into m
   Q0085_peptide -> Q0085_folding  (mitochondrion)

4399. Q0085 Misfolding
   Q0085_folding -> Q0085_misfolding  (mitochondrion)

4400. Q0085 Misfolding
   Q0085_misfolding -> Q0085_subunit  (mitochondrion)

4401. Q0105 folding into m
   Q0105_peptide -> Q0105_folding  (mitochondrion)

4402. r_0439_1_complex_formation
   YEL039C_folding [mitochondrion] + Q0105_folding [mitochondrion] + YBL045C_folding [mitochondrion] + YDR529C_folding [mitochondrion] + YEL024W_folding [mitochondrion] + YFR033C_folding [mitochondrion] + YGR183C_folding [mitochondrion] + YHR001W_A_folding [mitochondrion] + YJL166W_folding [mitochondrion] + YOR065W_folding [mitochondrion] + YPR191W_folding [mitochondrion] -> r_0439_1_complex [cytoplasm]

4403. r_0439_2_complex_formation
   YJR048W_folding [mitochondrion] + Q0105_folding [mitochondrion] + YBL045C_folding [mitochondrion] + YDR529C_folding [mitochondrion] + YEL024W_folding [mitochondrion] + YFR033C_folding [mitochondrion] + YGR183C_folding [mitochondrion] + YHR001W_A_folding [mitochondrion] + YJL166W_folding [mitochondrion] + YOR065W_folding [mitochondrion] + YPR191W_folding [mitochondrion] -> r_0439_2_complex [cytoplasm]

4404. Q0105 Misfolding
   Q0105_folding -> Q0105_misfolding  (mitochondrion)

4405. Q0105 Misfolding
   Q0105_misfolding -> Q0105_subunit  (mitochondrion)

4406. Q0130 folding into m
   Q0130_peptide -> Q0130_folding  (mitochondrion)

4407. Q0130 Misfolding
   Q0130_folding -> Q0130_misfolding  (mitochondrion)

4408. Q0130 Misfolding
   Q0130_misfolding -> Q0130_subunit  (mitochondrion)

4409. Q0250 folding into m
   Q0250_peptide -> Q0250_folding  (mitochondrion)

4410. Q0250 Misfolding
   Q0250_folding -> Q0250_misfolding  (mitochondrion)

4411. Q0250 Misfolding
   Q0250_misfolding -> Q0250_subunit  (mitochondrion)

4412. Q0275 folding into m
   Q0275_peptide -> Q0275_folding  (mitochondrion)

4413. Q0275 Misfolding
   Q0275_folding -> Q0275_misfolding  (mitochondrion)

4414. Q0275 Misfolding
   Q0275_misfolding -> Q0275_subunit  (mitochondrion)

4415. YAL022C ERAD misfold sec Kar2p complex
   13 H2O + 13 ATP + YAL022C -> 13 H+ + 13 phosphate + 13 ADP + YAL022C_misf  (endoplasmic reticulum)

4416. YAL022C_ERAD2B
   YAL022C_misf -> YAL022C_misf_G1  (endoplasmic reticulum)

4417. YAL022C_ER no real function3
   YAL022C_misf_G1 -> YAL022C_misf_G2  (endoplasmic reticulum)

4418. YAL022C_ER no real function4
   YAL022C_misf_G2 -> YAL022C_misf_G3  (endoplasmic reticulum)

4419. YAL022C_GPImisfoldII
   YAL022C_misf_G3 -> YAL022C_misf_G4  (endoplasmic reticulum)

4420. YAL022C_Survaliancecplx formation of misfoled protein_Yos9p_Hrd3p_Hrd1p_Usa1p_Der1p
   YAL022C_misf_G4 -> YAL022C_misf_G5  (endoplasmic reticulum)

4421. YAL022C_cycle_accumulation
   YAL022C_misf -> YAL022C_misf2  (endoplasmic reticulum)

4422. YAL022C cycle accumulation sec acc kar2p complex
   130 H2O + 130 ATP + YAL022C_misf2 -> 130 H+ + 130 phosphate + 130 ADP + YAL022C_misfolding_acc  (endoplasmic reticulum)

4423. YAL022C ERAD sec Dsk2p Rad23p Uba1p complex
   YAL022C_misf_G6 -> YAL022C_misfolding  (cytoplasm)

4424. YAL022C_degradation_misfolding_c
   YAL022C_misfolding -> YAL022C_subunit  (cytoplasm)

4425. r_YAL022C_subunit_degradation
   672 H2O + 672 ATP + YAL022C_subunit -> 672 H+ + 672 phosphate + 32 L-glutamate + 20 L-methionine + 26 L-alanine + 12 L-glutamine + 672 ADP + 25 L-aspartate + 29 L-glycine + 18 L-arginine + 23 L-asparagine + 48 L-serine + 4 L-cysteine + 9 L-histidine + 44 L-isoleucine + 16 L-proline + 36 L-threonine + 8 L-tryptophan + 15 L-tyrosine + 51 L-leucine + 20 L-lysine + 40 L-phenylalanine + 42 L-valine  (cytoplasm)

4426. YAL022C_COPII_TransM_ERGL1B_sec_Sec12p_Sar1p_Sec23p_Sec24p_Bet1p_Bos1p_complex Pre budding complex forming for soluble proteins
   H2O + GTP + YAL022C -> H+ + phosphate + GDP + YAL022C_COP_coated  (endoplasmic reticulum)

4427. YAL022C Mature
   YAL022C -> YAL022C_mature  (Golgi)

4428. YAL023C_degradation_misfolding_c
   YAL023C_misfolding -> YAL023C_subunit  (cytoplasm)

4429. r_YAL023C_subunit_degradation
   986 H2O + 986 ATP + YAL023C_subunit -> 986 H+ + 986 phosphate + 30 L-glutamate + 25 L-methionine + 45 L-alanine + 22 L-glutamine + 986 ADP + 36 L-aspartate + 50 L-glycine + 33 L-arginine + 37 L-asparagine + 67 L-serine + 11 L-cysteine + 21 L-histidine + 39 L-isoleucine + 35 L-proline + 37 L-threonine + 27 L-tryptophan + 34 L-tyrosine + 79 L-leucine + 34 L-lysine + 51 L-phenylalanine + 47 L-valine  (cytoplasm)

4430. YAL023C M8 GLNG Golgi N linked glycosylation I sec Och1p complex
   3 GDP-alpha-D-mannose + YAL023C_M8 -> 3 GDP + YAL023C_M8_GNG_G1  (Golgi)

4431. YAL023C M8 GLNG Golgi N linked glycosylation II sec MPOLI complex
   27 GDP-alpha-D-mannose + YAL023C_M8_GNG_G1 -> 27 GDP + YAL023C_M8_GNG_G2  (Golgi)

4432. YAL023C M8 GLNG Golgi N linked glycosylation III sec MPoLII complex
   90 GDP-alpha-D-mannose + YAL023C_M8_GNG_G2 -> 90 GDP + YAL023C_M8_GNG_G3  (Golgi)

4433. YAL023C M8 GLNG Golgi N linked glycosylation II sec Mnn1p Mnn2p Mnn5p complex
   3 GDP-alpha-D-mannose + YAL023C_M8_GNG_G3 -> 3 GDP + YAL023C_M8_GNG_G4  (Golgi)

4434. YAL023C_M8_GNG_G4 Mature
   YAL023C_M8_GNG_G4 -> YAL023C_M8_GNG_G4_mature  (Golgi)

4435. YAL026C ERAD misfold sec Kar2p complex
   34 H2O + 34 ATP + YAL026C -> 34 H+ + 34 phosphate + 34 ADP + YAL026C_misf  (endoplasmic reticulum)

4436. YAL026C_ERAD2B
   YAL026C_misf -> YAL026C_misf_G1  (endoplasmic reticulum)

4437. YAL026C_ER no real function3
   YAL026C_misf_G1 -> YAL026C_misf_G2  (endoplasmic reticulum)

4438. YAL026C_ER no real function4
   YAL026C_misf_G2 -> YAL026C_misf_G3  (endoplasmic reticulum)

4439. YAL026C_GPImisfoldII
   YAL026C_misf_G3 -> YAL026C_misf_G4  (endoplasmic reticulum)

4440. YAL026C_Survaliancecplx formation of misfoled protein_Yos9p_Hrd3p_Hrd1p_Usa1p_Der1p
   YAL026C_misf_G4 -> YAL026C_misf_G5  (endoplasmic reticulum)

4441. YAL026C_cycle_accumulation
   YAL026C_misf -> YAL026C_misf2  (endoplasmic reticulum)

4442. YAL026C cycle accumulation sec acc kar2p complex
   340 H2O + 340 ATP + YAL026C_misf2 -> 340 H+ + 340 phosphate + 340 ADP + YAL026C_misfolding_acc  (endoplasmic reticulum)

4443. YAL026C ERAD sec Dsk2p Rad23p Uba1p complex
   YAL026C_misf_G6 -> YAL026C_misfolding  (cytoplasm)

4444. YAL026C_degradation_misfolding_c
   YAL026C_misfolding -> YAL026C_subunit  (cytoplasm)

4445. r_YAL026C_subunit_degradation
   1761 H2O + 1761 ATP + YAL026C_subunit -> 1761 H+ + 1761 phosphate + 89 L-glutamate + 29 L-methionine + 87 L-alanine + 47 L-glutamine + 1761 ADP + 85 L-aspartate + 76 L-glycine + 58 L-arginine + 82 L-asparagine + 97 L-serine + 13 L-cysteine + 27 L-histidine + 109 L-isoleucine + 45 L-proline + 84 L-threonine + 18 L-tryptophan + 52 L-tyrosine + 126 L-leucine + 78 L-lysine + 79 L-phenylalanine + 75 L-valine  (cytoplasm)

4446. YAL026C_COPII_TransM_ERGL1B_sec_Sec12p_Sar1p_Sec23p_Sec24p_Bet1p_Bos1p_complex Pre budding complex forming for soluble proteins
   H2O + GTP + YAL026C -> H+ + phosphate + GDP + YAL026C_COP_coated  (endoplasmic reticulum)

4447. YAL026C Mature
   YAL026C -> YAL026C_mature  (Golgi)

4448. YAL026C mature transportFromGolgiToOthercompartment
   YAL026C_mature -> YAL026C_folding  (Golgi)

4449. YAL039C folding into m
   YAL039C_peptide -> YAL039C_folding  (mitochondrion)

4450. YAL039C Misfolding
   YAL039C_folding -> YAL039C_misfolding  (mitochondrion)

4451. YAL039C Misfolding
   YAL039C_misfolding -> YAL039C_subunit  (mitochondrion)

4452. YAL044C folding into m
   YAL044C_peptide -> YAL044C_folding  (mitochondrion)

4453. YAL044C Misfolding
   YAL044C_folding -> YAL044C_misfolding  (mitochondrion)

4454. YAL044C Misfolding
   YAL044C_misfolding -> YAL044C_subunit  (mitochondrion)

4455. YAL053W_degradation_misfolding_c
   YAL053W_misfolding -> YAL053W_subunit  (cytoplasm)

4456. r_YAL053W_subunit_degradation
   989 H2O + 989 ATP + YAL053W_subunit -> 989 H+ + 989 phosphate + 23 L-glutamate + 15 L-methionine + 61 L-alanine + 30 L-glutamine + 989 ADP + 36 L-aspartate + 29 L-glycine + 26 L-arginine + 57 L-asparagine + 71 L-serine + 7 L-cysteine + 5 L-histidine + 50 L-isoleucine + 26 L-proline + 53 L-threonine + 9 L-tryptophan + 27 L-tyrosine + 81 L-leucine + 35 L-lysine + 59 L-phenylalanine + 62 L-valine  (cytoplasm)

4457. YAL053W M8 GLNG Golgi N linked glycosylation I sec Och1p complex
   5 GDP-alpha-D-mannose + YAL053W_M8 -> 5 GDP + YAL053W_M8_GNG_G1  (Golgi)

4458. YAL053W M8 GLNG Golgi N linked glycosylation II sec MPOLI complex
   45 GDP-alpha-D-mannose + YAL053W_M8_GNG_G1 -> 45 GDP + YAL053W_M8_GNG_G2  (Golgi)

4459. YAL053W M8 GLNG Golgi N linked glycosylation III sec MPoLII complex
   150 GDP-alpha-D-mannose + YAL053W_M8_GNG_G2 -> 150 GDP + YAL053W_M8_GNG_G3  (Golgi)

4460. YAL053W M8 GLNG Golgi N linked glycosylation II sec Mnn1p Mnn2p Mnn5p complex
   5 GDP-alpha-D-mannose + YAL053W_M8_GNG_G3 -> 5 GDP + YAL053W_M8_GNG_G4  (Golgi)

4461. YAL053W_M8_GNG_G4 Mature
   YAL053W_M8_GNG_G4 -> YAL053W_M8_GNG_G4_mature  (Golgi)

4462. YAL062W folding into n
   YAL062W_peptide -> YAL062W_folding  (nucleus)

4463. YAL062W Misfolding
   YAL062W_folding -> YAL062W_misfolding  (nucleus)

4464. YAL062W Misfolding
   YAL062W_misfolding -> YAL062W_subunit  (nucleus)

4465. YAR015W folding into n
   YAR015W_peptide -> YAR015W_folding  (nucleus)

4466. YAR015W Misfolding
   YAR015W_folding -> YAR015W_misfolding  (nucleus)

4467. YAR015W Misfolding
   YAR015W_misfolding -> YAR015W_subunit  (nucleus)

4468. YAR035W folding into m
   YAR035W_peptide -> YAR035W_folding  (mitochondrion)

4469. YAR035W Misfolding
   YAR035W_folding -> YAR035W_misfolding  (mitochondrion)

4470. YAR035W Misfolding
   YAR035W_misfolding -> YAR035W_subunit  (mitochondrion)

4471. YAR071W_degradation_misfolding_c
   YAR071W_misfolding -> YAR071W_subunit  (cytoplasm)

4472. r_YAR071W_subunit_degradation
   585 H2O + 585 ATP + YAR071W_subunit -> 585 H+ + 585 phosphate + 24 L-glutamate + 8 L-methionine + 25 L-alanine + 15 L-glutamine + 585 ADP + 34 L-aspartate + 29 L-glycine + 15 L-arginine + 32 L-asparagine + 36 L-serine + 9 L-cysteine + 9 L-histidine + 22 L-isoleucine + 13 L-proline + 37 L-threonine + 7 L-tryptophan + 27 L-tyrosine + 32 L-leucine + 25 L-lysine + 26 L-phenylalanine + 26 L-valine  (cytoplasm)

4473. YAR071W M8 GLNG Golgi N linked glycosylation I sec Och1p complex
   10 GDP-alpha-D-mannose + YAR071W_M8 -> 10 GDP + YAR071W_M8_GNG_G1  (Golgi)

4474. YAR071W M8 GLNG Golgi N linked glycosylation II sec MPOLI complex
   90 GDP-alpha-D-mannose + YAR071W_M8_GNG_G1 -> 90 GDP + YAR071W_M8_GNG_G2  (Golgi)

4475. YAR071W M8 GLNG Golgi N linked glycosylation III sec MPoLII complex
   300 GDP-alpha-D-mannose + YAR071W_M8_GNG_G2 -> 300 GDP + YAR071W_M8_GNG_G3  (Golgi)

4476. YAR071W M8 GLNG Golgi N linked glycosylation II sec Mnn1p Mnn2p Mnn5p complex
   10 GDP-alpha-D-mannose + YAR071W_M8_GNG_G3 -> 10 GDP + YAR071W_M8_GNG_G4  (Golgi)

4477. YAR071W_M8_GNG_G4 Mature
   YAR071W_M8_GNG_G4 -> YAR071W_M8_GNG_G4_mature  (Golgi)

4478. YBL011W ERAD misfold sec Kar2p complex
   19 H2O + 19 ATP + YBL011W -> 19 H+ + 19 phosphate + 19 ADP + YBL011W_misf  (endoplasmic reticulum)

4479. YBL011W_ERAD2B
   YBL011W_misf -> YBL011W_misf_G1  (endoplasmic reticulum)

4480. YBL011W_ER no real function3
   YBL011W_misf_G1 -> YBL011W_misf_G2  (endoplasmic reticulum)

4481. YBL011W_ER no real function4
   YBL011W_misf_G2 -> YBL011W_misf_G3  (endoplasmic reticulum)

4482. YBL011W_GPImisfoldII
   YBL011W_misf_G3 -> YBL011W_misf_G4  (endoplasmic reticulum)

4483. YBL011W sec Cue1p Ubc6p Ubc7p Hrd1p Hrd3p Der1p complex
   YBL011W_misf_G4 -> YBL011W_misf_G5  (endoplasmic reticulum)

4484. YBL011W_ERADM2_sec_Cue1p_Ubc6p_Ubc7p_Doa10p_complex
   YBL011W_misf_G4 -> YBL011W_misf_G5  (endoplasmic reticulum)

4485. YBL011W_cycle_accumulation
   YBL011W_misf -> YBL011W_misf2  (endoplasmic reticulum)

4486. YBL011W cycle accumulation sec acc kar2p complex
   190 H2O + 190 ATP + YBL011W_misf2 -> 190 H+ + 190 phosphate + 190 ADP + YBL011W_misfolding_acc  (endoplasmic reticulum)

4487. YBL011W ERAD sec Dsk2p Rad23p Uba1p complex
   YBL011W_misf_G6 -> YBL011W_misfolding  (cytoplasm)

4488. YBL011W_degradation_misfolding_c
   YBL011W_misfolding -> YBL011W_subunit  (cytoplasm)

4489. r_YBL011W_subunit_degradation
   986 H2O + 986 ATP + YBL011W_subunit -> 986 H+ + 986 phosphate + 63 L-glutamate + 20 L-methionine + 50 L-alanine + 21 L-glutamine + 986 ADP + 36 L-aspartate + 38 L-glycine + 38 L-arginine + 33 L-asparagine + 64 L-serine + 9 L-cysteine + 19 L-histidine + 55 L-isoleucine + 37 L-proline + 37 L-threonine + 4 L-tryptophan + 24 L-tyrosine + 65 L-leucine + 59 L-lysine + 38 L-phenylalanine + 50 L-valine  (cytoplasm)

4490. YBL011W_COPII_TransM_ERGL1B_sec_Sec12p_Sar1p_Sec23p_Sec24p_Bet1p_Bos1p_complex Pre budding complex forming for soluble proteins
   H2O + GTP + YBL011W -> H+ + phosphate + GDP + YBL011W_COP_coated  (endoplasmic reticulum)

4491. YBL011W Mature
   YBL011W -> YBL011W_mature  (Golgi)

4492. YBL013W folding into m
   YBL013W_peptide -> YBL013W_folding  (mitochondrion)

4493. YBL013W Misfolding
   YBL013W_folding -> YBL013W_misfolding  (mitochondrion)

4494. YBL013W Misfolding
   YBL013W_misfolding -> YBL013W_subunit  (mitochondrion)

4495. YBL020W ERAD misfold sec Kar2p complex
   14 H2O + 14 ATP + YBL020W -> 14 H+ + 14 phosphate + 14 ADP + YBL020W_misf  (endoplasmic reticulum)

4496. YBL020W_ERAD2B
   YBL020W_misf -> YBL020W_misf_G1  (endoplasmic reticulum)

4497. YBL020W_ER no real function3
   YBL020W_misf_G1 -> YBL020W_misf_G2  (endoplasmic reticulum)

4498. YBL020W_ER no real function4
   YBL020W_misf_G2 -> YBL020W_misf_G3  (endoplasmic reticulum)

4499. YBL020W_GPImisfoldII
   YBL020W_misf_G3 -> YBL020W_misf_G4  (endoplasmic reticulum)

4500. YBL020W sec Cue1p Ubc6p Ubc7p Hrd1p Hrd3p Der1p complex
   YBL020W_misf_G4 -> YBL020W_misf_G5  (endoplasmic reticulum)

4501. YBL020W_ERADM2_sec_Cue1p_Ubc6p_Ubc7p_Doa10p_complex
   YBL020W_misf_G4 -> YBL020W_misf_G5  (endoplasmic reticulum)

4502. YBL020W_cycle_accumulation
   YBL020W_misf -> YBL020W_misf2  (endoplasmic reticulum)

4503. YBL020W cycle accumulation sec acc kar2p complex
   140 H2O + 140 ATP + YBL020W_misf2 -> 140 H+ + 140 phosphate + 140 ADP + YBL020W_misfolding_acc  (endoplasmic reticulum)

4504. YBL020W ERAD sec Dsk2p Rad23p Uba1p complex
   YBL020W_misf_G6 -> YBL020W_misfolding  (cytoplasm)

4505. YBL020W_degradation_misfolding_c
   YBL020W_misfolding -> YBL020W_subunit  (cytoplasm)

4506. r_YBL020W_subunit_degradation
   718 H2O + 718 ATP + YBL020W_subunit -> 718 H+ + 718 phosphate + 22 L-glutamate + 10 L-methionine + 27 L-alanine + 19 L-glutamine + 718 ADP + 17 L-aspartate + 26 L-glycine + 21 L-arginine + 29 L-asparagine + 44 L-serine + 7 L-cysteine + 7 L-histidine + 56 L-isoleucine + 12 L-proline + 29 L-threonine + 9 L-tryptophan + 23 L-tyrosine + 79 L-leucine + 31 L-lysine + 55 L-phenylalanine + 31 L-valine  (cytoplasm)

4507. YBL020W_COPII_TransM_ERGL1B_sec_Sec12p_Sar1p_Sec23p_Sec24p_Bet1p_Bos1p_complex Pre budding complex forming for soluble proteins
   H2O + GTP + YBL020W -> H+ + phosphate + GDP + YBL020W_COP_coated  (endoplasmic reticulum)

4508. YBL020W Mature
   YBL020W -> YBL020W_mature  (Golgi)

4509. YBL030C folding into m
   YBL030C_peptide -> YBL030C_folding  (mitochondrion)

4510. YBL030C Misfolding
   YBL030C_folding -> YBL030C_misfolding  (mitochondrion)

4511. YBL030C Misfolding
   YBL030C_misfolding -> YBL030C_subunit  (mitochondrion)

4512. YBL033C folding into n
   YBL033C_peptide -> YBL033C_folding  (nucleus)

4513. YBL033C Misfolding
   YBL033C_folding -> YBL033C_misfolding  (nucleus)

4514. YBL033C Misfolding
   YBL033C_misfolding -> YBL033C_subunit  (nucleus)

4515. YBL039C folding into v
   YBL039C_peptide -> YBL039C_folding  (vacuole)

4516. YBL039C Misfolding
   YBL039C_folding -> YBL039C_misfolding  (vacuole)

4517. YBL039C Misfolding
   YBL039C_misfolding -> YBL039C_subunit  (vacuole)

4518. YBL042C ERAD misfold sec Kar2p complex
   16 H2O + 16 ATP + YBL042C -> 16 H+ + 16 phosphate + 16 ADP + YBL042C_misf  (endoplasmic reticulum)

4519. YBL042C_ERAD2B
   YBL042C_misf -> YBL042C_misf_G1  (endoplasmic reticulum)

4520. YBL042C_ER no real function3
   YBL042C_misf_G1 -> YBL042C_misf_G2  (endoplasmic reticulum)

4521. YBL042C_ER no real function4
   YBL042C_misf_G2 -> YBL042C_misf_G3  (endoplasmic reticulum)

4522. YBL042C_GPImisfoldII
   YBL042C_misf_G3 -> YBL042C_misf_G4  (endoplasmic reticulum)

4523. YBL042C_Survaliancecplx formation of misfoled protein_Yos9p_Hrd3p_Hrd1p_Usa1p_Der1p
   YBL042C_misf_G4 -> YBL042C_misf_G5  (endoplasmic reticulum)

4524. YBL042C_cycle_accumulation
   YBL042C_misf -> YBL042C_misf2  (endoplasmic reticulum)

4525. YBL042C cycle accumulation sec acc kar2p complex
   160 H2O + 160 ATP + YBL042C_misf2 -> 160 H+ + 160 phosphate + 160 ADP + YBL042C_misfolding_acc  (endoplasmic reticulum)

4526. YBL042C ERAD sec Dsk2p Rad23p Uba1p complex
   YBL042C_misf_G6 -> YBL042C_misfolding  (cytoplasm)

4527. YBL042C_degradation_misfolding_c
   YBL042C_misfolding -> YBL042C_subunit  (cytoplasm)

4528. r_YBL042C_subunit_degradation
   830 H2O + 830 ATP + YBL042C_subunit -> 830 H+ + 830 phosphate + 24 L-glutamate + 11 L-methionine + 49 L-alanine + 11 L-glutamine + 830 ADP + 30 L-aspartate + 41 L-glycine + 21 L-arginine + 35 L-asparagine + 52 L-serine + 11 L-cysteine + 5 L-histidine + 58 L-isoleucine + 22 L-proline + 40 L-threonine + 20 L-tryptophan + 36 L-tyrosine + 56 L-leucine + 34 L-lysine + 43 L-phenylalanine + 41 L-valine  (cytoplasm)

4529. YBL042C_COPII_TransM_ERGL1B_sec_Sec12p_Sar1p_Sec23p_Sec24p_Bet1p_Bos1p_complex Pre budding complex forming for soluble proteins
   H2O + GTP + YBL042C -> H+ + phosphate + GDP + YBL042C_COP_coated  (endoplasmic reticulum)

4530. YBL042C Mature
   YBL042C -> YBL042C_mature  (Golgi)

4531. YBL045C folding into m
   YBL045C_peptide -> YBL045C_folding  (mitochondrion)

4532. YBL045C Misfolding
   YBL045C_folding -> YBL045C_misfolding  (mitochondrion)

4533. YBL045C Misfolding
   YBL045C_misfolding -> YBL045C_subunit  (mitochondrion)

4534. YBL064C folding into m
   YBL064C_peptide -> YBL064C_folding  (mitochondrion)

4535. YBL064C Misfolding
   YBL064C_folding -> YBL064C_misfolding  (mitochondrion)

4536. YBL064C Misfolding
   YBL064C_misfolding -> YBL064C_subunit  (mitochondrion)

4537. YBL080C folding into m
   YBL080C_peptide -> YBL080C_folding  (mitochondrion)

4538. YBL080C Misfolding
   YBL080C_folding -> YBL080C_misfolding  (mitochondrion)

4539. YBL080C Misfolding
   YBL080C_misfolding -> YBL080C_subunit  (mitochondrion)

4540. YBL082C ERAD misfold sec Kar2p complex
   11 H2O + 11 ATP + YBL082C -> 11 H+ + 11 phosphate + 11 ADP + YBL082C_misf  (endoplasmic reticulum)

4541. YBL082C_ERAD2B
   YBL082C_misf -> YBL082C_misf_G1  (endoplasmic reticulum)

4542. YBL082C_ER no real function3
   YBL082C_misf_G1 -> YBL082C_misf_G2  (endoplasmic reticulum)

4543. YBL082C_ER no real function4
   YBL082C_misf_G2 -> YBL082C_misf_G3  (endoplasmic reticulum)

4544. YBL082C_GPImisfoldII
   YBL082C_misf_G3 -> YBL082C_misf_G4  (endoplasmic reticulum)

4545. YBL082C sec Cue1p Ubc6p Ubc7p Hrd1p Hrd3p Der1p complex
   YBL082C_misf_G4 -> YBL082C_misf_G5  (endoplasmic reticulum)

4546. YBL082C_ERADM2_sec_Cue1p_Ubc6p_Ubc7p_Doa10p_complex
   YBL082C_misf_G4 -> YBL082C_misf_G5  (endoplasmic reticulum)

4547. YBL082C_cycle_accumulation
   YBL082C_misf -> YBL082C_misf2  (endoplasmic reticulum)

4548. YBL082C cycle accumulation sec acc kar2p complex
   110 H2O + 110 ATP + YBL082C_misf2 -> 110 H+ + 110 phosphate + 110 ADP + YBL082C_misfolding_acc  (endoplasmic reticulum)

4549. YBL082C ERAD sec Dsk2p Rad23p Uba1p complex
   YBL082C_misf_G6 -> YBL082C_misfolding  (cytoplasm)

4550. YBL082C_degradation_misfolding_c
   YBL082C_misfolding -> YBL082C_subunit  (cytoplasm)

4551. r_YBL082C_subunit_degradation
   595 H2O + 595 ATP + YBL082C_subunit -> 595 H+ + 595 phosphate + 13 L-glutamate + 22 L-methionine + 32 L-alanine + 19 L-glutamine + 595 ADP + 14 L-aspartate + 16 L-glycine + 18 L-arginine + 16 L-asparagine + 31 L-serine + 10 L-cysteine + 13 L-histidine + 28 L-isoleucine + 22 L-proline + 19 L-threonine + 13 L-tryptophan + 22 L-tyrosine + 74 L-leucine + 20 L-lysine + 25 L-phenylalanine + 32 L-valine  (cytoplasm)

4552. YBL082C_COPII_TransM_ERGL1B_sec_Sec12p_Sar1p_Sec23p_Sec24p_Bet1p_Bos1p_complex Pre budding complex forming for soluble proteins
   H2O + GTP + YBL082C -> H+ + phosphate + GDP + YBL082C_COP_coated  (endoplasmic reticulum)

4553. YBL082C Mature
   YBL082C -> YBL082C_mature  (Golgi)

4554. YBL091C ERAD misfold sec Kar2p complex
   11 H2O + 11 ATP + YBL091C -> 11 H+ + 11 phosphate + 11 ADP + YBL091C_misf  (endoplasmic reticulum)

4555. YBL091C_ERAD2B
   YBL091C_misf -> YBL091C_misf_G1  (endoplasmic reticulum)

4556. YBL091C_ER no real function3
   YBL091C_misf_G1 -> YBL091C_misf_G2  (endoplasmic reticulum)

4557. YBL091C_ER no real function4
   YBL091C_misf_G2 -> YBL091C_misf_G3  (endoplasmic reticulum)

4558. YBL091C_GPImisfoldII
   YBL091C_misf_G3 -> YBL091C_misf_G4  (endoplasmic reticulum)

4559. YBL091C_Survaliancecplx formation of misfoled protein_Yos9p_Hrd3p_Hrd1p_Usa1p_Der1p
   YBL091C_misf_G4 -> YBL091C_misf_G5  (endoplasmic reticulum)

4560. YBL091C_cycle_accumulation
   YBL091C_misf -> YBL091C_misf2  (endoplasmic reticulum)

4561. YBL091C cycle accumulation sec acc kar2p complex
   110 H2O + 110 ATP + YBL091C_misf2 -> 110 H+ + 110 phosphate + 110 ADP + YBL091C_misfolding_acc  (endoplasmic reticulum)

4562. YBL091C ERAD sec Dsk2p Rad23p Uba1p complex
   YBL091C_misf_G6 -> YBL091C_misfolding  (cytoplasm)

4563. YBL091C_degradation_misfolding_c
   YBL091C_misfolding -> YBL091C_subunit  (cytoplasm)

4564. r_YBL091C_subunit_degradation
   547 H2O + 547 ATP + YBL091C_subunit -> 547 H+ + 547 phosphate + 35 L-glutamate + 11 L-methionine + 29 L-alanine + 14 L-glutamine + 547 ADP + 33 L-aspartate + 31 L-glycine + 21 L-arginine + 22 L-asparagine + 19 L-serine + 4 L-cysteine + 14 L-histidine + 22 L-isoleucine + 17 L-proline + 24 L-threonine + 2 L-tryptophan + 18 L-tyrosine + 31 L-leucine + 37 L-lysine + 12 L-phenylalanine + 26 L-valine  (cytoplasm)

4565. YBL091C_s_COPII_normal_ERGL1A_sec_Sec12p_Sar1p_Sec23p_Sec24p_Erv29p_Bet1p_Bos1p_complex Pre budding complex forming for soluble proteins
   H2O + GTP + YBL091C -> H+ + phosphate + GDP + YBL091C_COP_coated  (endoplasmic reticulum)

4566. YBL091C Mature
   YBL091C -> YBL091C_mature  (Golgi)

4567. YBL098W folding into m
   YBL098W_peptide -> YBL098W_folding  (mitochondrion)

4568. YBL098W Misfolding
   YBL098W_folding -> YBL098W_misfolding  (mitochondrion)

4569. YBL098W Misfolding
   YBL098W_misfolding -> YBL098W_subunit  (mitochondrion)

4570. YBL099W folding into m
   YBL099W_peptide -> YBL099W_folding  (mitochondrion)

4571. YBL099W Misfolding
   YBL099W_folding -> YBL099W_misfolding  (mitochondrion)

4572. YBL099W Misfolding
   YBL099W_misfolding -> YBL099W_subunit  (mitochondrion)

4573. YBR002C ERAD misfold sec Kar2p complex
   7 H2O + 7 ATP + YBR002C -> 7 H+ + 7 phosphate + 7 ADP + YBR002C_misf  (endoplasmic reticulum)

4574. YBR002C_ERAD2B
   YBR002C_misf -> YBR002C_misf_G1  (endoplasmic reticulum)

4575. YBR002C_ER no real function3
   YBR002C_misf_G1 -> YBR002C_misf_G2  (endoplasmic reticulum)

4576. YBR002C_ER no real function4
   YBR002C_misf_G2 -> YBR002C_misf_G3  (endoplasmic reticulum)

4577. YBR002C_GPImisfoldII
   YBR002C_misf_G3 -> YBR002C_misf_G4  (endoplasmic reticulum)

4578. YBR002C_Survaliancecplx formation of misfoled protein_Yos9p_Hrd3p_Hrd1p_Usa1p_Der1p
   YBR002C_misf_G4 -> YBR002C_misf_G5  (endoplasmic reticulum)

4579. YBR002C_cycle_accumulation
   YBR002C_misf -> YBR002C_misf2  (endoplasmic reticulum)

4580. YBR002C cycle accumulation sec acc kar2p complex
   70 H2O + 70 ATP + YBR002C_misf2 -> 70 H+ + 70 phosphate + 70 ADP + YBR002C_misfolding_acc  (endoplasmic reticulum)

4581. YBR002C ERAD sec Dsk2p Rad23p Uba1p complex
   YBR002C_misf_G6 -> YBR002C_misfolding  (cytoplasm)

4582. YBR002C_degradation_misfolding_c
   YBR002C_misfolding -> YBR002C_subunit  (cytoplasm)

4583. r_YBR002C_subunit_degradation
   371 H2O + 371 ATP + YBR002C_subunit -> 371 H+ + 371 phosphate + 27 L-glutamate + 8 L-methionine + 16 L-alanine + 3 L-glutamine + 371 ADP + 15 L-aspartate + 18 L-glycine + 22 L-arginine + 10 L-asparagine + 21 L-serine + 5 L-cysteine + 7 L-histidine + 20 L-isoleucine + 8 L-proline + 16 L-threonine + 4 L-tryptophan + 6 L-tyrosine + 30 L-leucine + 21 L-lysine + 14 L-phenylalanine + 16 L-valine  (cytoplasm)

4584. YBR002C_s_COPII_normal_ERGL1A_sec_Sec12p_Sar1p_Sec23p_Sec24p_Erv29p_Bet1p_Bos1p_complex Pre budding complex forming for soluble proteins
   H2O + GTP + YBR002C -> H+ + phosphate + GDP + YBR002C_COP_coated  (endoplasmic reticulum)

4585. YBR002C Mature
   YBR002C -> YBR002C_mature  (Golgi)

4586. YBR003W folding into m
   YBR003W_peptide -> YBR003W_folding  (mitochondrion)

4587. YBR003W Misfolding
   YBR003W_folding -> YBR003W_misfolding  (mitochondrion)

4588. YBR003W Misfolding
   YBR003W_misfolding -> YBR003W_subunit  (mitochondrion)

4589. YBR004C_GPI_the luminal part of the protein is attached to a GPI anchor via a phosphoethanolaminethe luminal part of the protein is attached to a GPI anchor via a phosphoethanolamine_GPIR_complex
   6-O-2-O-((2-aminoethyl)phosphoryl)-alpha-D-mannosyl-(1-2)-{alpha-D-mannosyl-2-O-((2-aminoethyl)phosphoryl)-(1-2)-alpha-D-mannosyl-(1-6)-2-O-((2-aminoethyl)phosphoryl)-alpha-D-mannosyl-(1-4)-alpha-D-glucosaminyl}-O-acyl-1-phosphatidyl-1D-myo-inositol + YBR004C -> H2O + YBR004C_GPI_G1  (endoplasmic reticulum)

4590. YBR004C_GPI_removal of the unsaturated acyl chain at the sn-2 position of diacylglycerol to form lyso-GPI_Per1p
   H2O + YBR004C_GPI_G2 -> oleate + YBR004C_GPI_G3  (endoplasmic reticulum)

4591. YBR004C_GPI_C26 saturated acyl chain is transferred to the sn-2 position_Gup1p
   hexacosanoyl-CoA + YBR004C_GPI_G3 -> H+ + coenzyme A + YBR004C_GPI_G4  (endoplasmic reticulum)

4592. YBR004C_degradation_misfolding_c
   YBR004C_misfolding -> YBR004C_subunit  (cytoplasm)

4593. r_YBR004C_subunit_degradation
   535 H2O + 535 ATP + YBR004C_subunit -> 535 H+ + 535 phosphate + 10 L-glutamate + 4 L-methionine + 22 L-alanine + 14 L-glutamine + 535 ADP + 9 L-aspartate + 12 L-glycine + 13 L-arginine + 20 L-asparagine + 43 L-serine + 8 L-cysteine + 5 L-histidine + 38 L-isoleucine + 19 L-proline + 19 L-threonine + 14 L-tryptophan + 25 L-tyrosine + 51 L-leucine + 25 L-lysine + 42 L-phenylalanine + 20 L-valine  (cytoplasm)

4594. YBR004C GPI G6 M8 GLNG Golgi N linked glycosylation I sec Och1p complex
   2 GDP-alpha-D-mannose + YBR004C_GPI_G6_M8 -> 2 GDP + YBR004C_GPI_G6_M8_GNG_G1  (Golgi)

4595. YBR004C GPI G6 M8 GLNG Golgi N linked glycosylation II sec MPOLI complex
   18 GDP-alpha-D-mannose + YBR004C_GPI_G6_M8_GNG_G1 -> 18 GDP + YBR004C_GPI_G6_M8_GNG_G2  (Golgi)

4596. YBR004C GPI G6 M8 GLNG Golgi N linked glycosylation III sec MPoLII complex
   60 GDP-alpha-D-mannose + YBR004C_GPI_G6_M8_GNG_G2 -> 60 GDP + YBR004C_GPI_G6_M8_GNG_G3  (Golgi)

4597. YBR004C GPI G6 M8 GLNG Golgi N linked glycosylation II sec Mnn1p Mnn2p Mnn5p complex
   2 GDP-alpha-D-mannose + YBR004C_GPI_G6_M8_GNG_G3 -> 2 GDP + YBR004C_GPI_G6_M8_GNG_G4  (Golgi)

4598. YBR004C_GPI_G6_M8_GNG_G4 Mature
   YBR004C_GPI_G6_M8_GNG_G4 -> YBR004C_GPI_G6_M8_GNG_G4_mature  (Golgi)

4599. YBR021W ERAD misfold sec Kar2p complex
   16 H2O + 16 ATP + YBR021W -> 16 H+ + 16 phosphate + 16 ADP + YBR021W_misf  (endoplasmic reticulum)

4600. YBR021W_ERAD2B
   YBR021W_misf -> YBR021W_misf_G1  (endoplasmic reticulum)

4601. YBR021W_ER no real function3
   YBR021W_misf_G1 -> YBR021W_misf_G2  (endoplasmic reticulum)

4602. YBR021W_ER no real function4
   YBR021W_misf_G2 -> YBR021W_misf_G3  (endoplasmic reticulum)

4603. YBR021W_GPImisfoldII
   YBR021W_misf_G3 -> YBR021W_misf_G4  (endoplasmic reticulum)

4604. YBR021W_Survaliancecplx formation of misfoled protein_Yos9p_Hrd3p_Hrd1p_Usa1p_Der1p
   YBR021W_misf_G4 -> YBR021W_misf_G5  (endoplasmic reticulum)

4605. YBR021W_cycle_accumulation
   YBR021W_misf -> YBR021W_misf2  (endoplasmic reticulum)

4606. YBR021W cycle accumulation sec acc kar2p complex
   160 H2O + 160 ATP + YBR021W_misf2 -> 160 H+ + 160 phosphate + 160 ADP + YBR021W_misfolding_acc  (endoplasmic reticulum)

4607. YBR021W ERAD sec Dsk2p Rad23p Uba1p complex
   YBR021W_misf_G6 -> YBR021W_misfolding  (cytoplasm)

4608. YBR021W_degradation_misfolding_c
   YBR021W_misfolding -> YBR021W_subunit  (cytoplasm)

4609. r_YBR021W_subunit_degradation
   822 H2O + 822 ATP + YBR021W_subunit -> 822 H+ + 822 phosphate + 24 L-glutamate + 16 L-methionine + 51 L-alanine + 15 L-glutamine + 822 ADP + 22 L-aspartate + 37 L-glycine + 21 L-arginine + 29 L-asparagine + 64 L-serine + 16 L-cysteine + 11 L-histidine + 46 L-isoleucine + 26 L-proline + 25 L-threonine + 22 L-tryptophan + 33 L-tyrosine + 54 L-leucine + 29 L-lysine + 49 L-phenylalanine + 44 L-valine  (cytoplasm)

4610. YBR021W_COPII_TransM_ERGL1B_sec_Sec12p_Sar1p_Sec23p_Sec24p_Bet1p_Bos1p_complex Pre budding complex forming for soluble proteins
   H2O + GTP + YBR021W -> H+ + phosphate + GDP + YBR021W_COP_coated  (endoplasmic reticulum)

4611. YBR021W Mature
   YBR021W -> YBR021W_mature  (Golgi)

4612. YBR023C ERAD misfold sec Kar2p complex
   29 H2O + 29 ATP + YBR023C -> 29 H+ + 29 phosphate + 29 ADP + YBR023C_misf  (endoplasmic reticulum)

4613. YBR023C_ERAD2B
   YBR023C_misf -> YBR023C_misf_G1  (endoplasmic reticulum)

4614. YBR023C_ER no real function3
   YBR023C_misf_G1 -> YBR023C_misf_G2  (endoplasmic reticulum)

4615. YBR023C_ER no real function4
   YBR023C_misf_G2 -> YBR023C_misf_G3  (endoplasmic reticulum)

4616. YBR023C_GPImisfoldII
   YBR023C_misf_G3 -> YBR023C_misf_G4  (endoplasmic reticulum)

4617. YBR023C_Survaliancecplx formation of misfoled protein_Yos9p_Hrd3p_Hrd1p_Usa1p_Der1p
   YBR023C_misf_G4 -> YBR023C_misf_G5  (endoplasmic reticulum)

4618. YBR023C_cycle_accumulation
   YBR023C_misf -> YBR023C_misf2  (endoplasmic reticulum)

4619. YBR023C cycle accumulation sec acc kar2p complex
   290 H2O + 290 ATP + YBR023C_misf2 -> 290 H+ + 290 phosphate + 290 ADP + YBR023C_misfolding_acc  (endoplasmic reticulum)

4620. YBR023C ERAD sec Dsk2p Rad23p Uba1p complex
   YBR023C_misf_G6 -> YBR023C_misfolding  (cytoplasm)

4621. YBR023C_degradation_misfolding_c
   YBR023C_misfolding -> YBR023C_subunit  (cytoplasm)

4622. r_YBR023C_subunit_degradation
   1514 H2O + 1514 ATP + YBR023C_subunit -> 1514 H+ + 1514 phosphate + 54 L-glutamate + 31 L-methionine + 59 L-alanine + 35 L-glutamine + 1514 ADP + 84 L-aspartate + 62 L-glycine + 46 L-arginine + 59 L-asparagine + 105 L-serine + 22 L-cysteine + 23 L-histidine + 73 L-isoleucine + 55 L-proline + 73 L-threonine + 23 L-tryptophan + 41 L-tyrosine + 102 L-leucine + 83 L-lysine + 56 L-phenylalanine + 80 L-valine  (cytoplasm)

4623. YBR023C_COPII_TransM_ERGL1B_sec_Sec12p_Sar1p_Sec23p_Sec24p_Bet1p_Bos1p_complex Pre budding complex forming for soluble proteins
   H2O + GTP + YBR023C -> H+ + phosphate + GDP + YBR023C_COP_coated  (endoplasmic reticulum)

4624. YBR023C Mature
   YBR023C -> YBR023C_mature  (Golgi)

4625. YBR026C folding into m
   YBR026C_peptide -> YBR026C_folding  (mitochondrion)

4626. YBR026C Misfolding
   YBR026C_folding -> YBR026C_misfolding  (mitochondrion)

4627. YBR026C Misfolding
   YBR026C_misfolding -> YBR026C_subunit  (mitochondrion)

4628. YBR029C ERAD misfold sec Kar2p complex
   11 H2O + 11 ATP + YBR029C -> 11 H+ + 11 phosphate + 11 ADP + YBR029C_misf  (endoplasmic reticulum)

4629. YBR029C_ERAD2B
   YBR029C_misf -> YBR029C_misf_G1  (endoplasmic reticulum)

4630. YBR029C_ER no real function3
   YBR029C_misf_G1 -> YBR029C_misf_G2  (endoplasmic reticulum)

4631. YBR029C_ER no real function4
   YBR029C_misf_G2 -> YBR029C_misf_G3  (endoplasmic reticulum)

4632. YBR029C_GPImisfoldII
   YBR029C_misf_G3 -> YBR029C_misf_G4  (endoplasmic reticulum)

4633. YBR029C sec Cue1p Ubc6p Ubc7p Hrd1p Hrd3p Der1p complex
   YBR029C_misf_G4 -> YBR029C_misf_G5  (endoplasmic reticulum)

4634. YBR029C_ERADM2_sec_Cue1p_Ubc6p_Ubc7p_Doa10p_complex
   YBR029C_misf_G4 -> YBR029C_misf_G5  (endoplasmic reticulum)

4635. YBR029C_cycle_accumulation
   YBR029C_misf -> YBR029C_misf2  (endoplasmic reticulum)

4636. YBR029C cycle accumulation sec acc kar2p complex
   110 H2O + 110 ATP + YBR029C_misf2 -> 110 H+ + 110 phosphate + 110 ADP + YBR029C_misfolding_acc  (endoplasmic reticulum)

4637. YBR029C ERAD sec Dsk2p Rad23p Uba1p complex
   YBR029C_misf_G6 -> YBR029C_misfolding  (cytoplasm)

4638. YBR029C_degradation_misfolding_c
   YBR029C_misfolding -> YBR029C_subunit  (cytoplasm)